AGORA2 Enterococcus faecalis S613: Vitamin B6 metabolism
Organism: Enterococcus faecalis S613
6 reactions and 8 genes.

- Water + O-Phospho-4-hydroxy-L-threonine -> 4-Hydroxy-L-threonine + hydrogenphosphate in the cytosol. 4-Hydroxy-L-threonine synthase (EC 4.2.3.1), encoded by HMPREF9376_RS07310 or WP_002368976.1. MetaNetX MNXR239.
- 4-Hydroxy-L-threonine + proton <-> 3-Aminopropane-1,2-diol + Carbon dioxide in the cytosol. 4-Hydroxy-L-threonine decarboxylase, encoded by WP_002368266.1.
- 4-Phospho-D-erythronate + Nicotinamide adenine dinucleotide <-> proton + Nicotinamide adenine dinucleotide - reduced + 2-Oxo-3-hydroxy-4-phosphobutanoate in the cytosol. Erythronate 4-phosphate (4per) dehydrogenase (EC 1.1.1.290), encoded by 699185.3.2303_4.peg. MetaNetX MNXR4160.
- ATP + Pyridoxamine -> ADP + proton + Pyridoxamine 5-phosphate in the cytosol. Pyridoxamine Kinase (EC 2.7.1.35), encoded by WP_002389976.1 or HMPREF9376_RS07305. Rhea 25107; KEGG R02493; MetaNetX MNXR103357.
- ATP + Pyridoxal -> ADP + proton + Pyridoxal 5-phosphate in the cytosol. Pyridoxal Kinase (EC 2.7.1.35), encoded by 699185.3.1372_12.peg or 699185.3.776_12.peg. Rhea 10227; KEGG R00174; MetaNetX MNXR103361.
- ATP + Pyridoxine -> ADP + proton + Pyridoxine 5-phosphate in the cytosol. Pyridoxine Kinase (EC 2.7.1.35), encoded by HMPREF9376_RS07305 or WP_002389976.1. Rhea 25111; KEGG R01909; MetaNetX MNXR103362.

Genes: HMPREF9376_RS07310, WP_002368976.1, WP_002368266.1, 699185.3.2303_4.peg, WP_002389976.1, HMPREF9376_RS07305, 699185.3.1372_12.peg, 699185.3.776_12.peg